One subsystem of Lactobacillus reuteri MM2-3 (Tjmoutinho/Lactobacillus), a genome-scale metabolic model of Limosilactobacillus reuteri MM2-3: 15 reactions and 18 genes.
The model file names no subsystems; reactions are grouped by the subsystem or pathway that their identifiers have in BiGG, VMH, KEGG or MetaCyc, so a group may be only a fragment of its pathway.

1. ATP:D-ribose 5-phosphotransferase, EC 2.7.1.15
   ATP + D-Ribose <=> ADP + H+ + ribose-5-phosphate  (cytosol)
   Genes: 585517_._3_._peg_._1163 or 585517_._3_._peg_._1545 or 585517_._3_._peg_._1687

2. ATP:D-ribose-5-phosphate diphosphotransferase, EC 2.7.6.1
   ATP + ribose-5-phosphate <=> AMP + H+ + PRPP  (cytosol)
   Genes: 585517_._3_._peg_._1253 or 585517_._3_._peg_._1609

3. D-Ribose 1,5-phosphomutase, EC 5.4.2.2, 5.4.2.7
   Ribose 1-phosphate <=> ribose-5-phosphate  (cytosol)
   Genes: (585517_._3_._peg_._1567 or 585517_._3_._peg_._516) or 585517_._3_._peg_._462

4. ATP:2-dehydro-3-deoxy-D-gluconate 6-phosphotransferase, EC 2.7.1.178, 2.7.1.45
   ATP + 2-keto-3-deoxygluconate <=> ADP + H+ + 2-Keto-3-deoxy-6-phosphogluconate  (cytosol)
   Genes: 585517_._3_._peg_._1701 or 585517_._3_._peg_._779

5. 2-Deoxy-D-ribose 1-phosphate 1,5-phosphomutase, EC 5.4.2.7
   deoxyribose-1-phosphate <=> deoxyribose-5-phosphate  (cytosol)
   Genes: 585517_._3_._peg_._1567 or 585517_._3_._peg_._516

6. 2-deoxy-D-ribose-5-phosphate acetaldehyde-lyase (D-glyceraldehyde-3-phosphate-forming), EC 4.1.2.4
   deoxyribose-5-phosphate <=> Acetaldehyde + Glyceraldehyde3-phosphate  (cytosol)
   Genes: 585517_._3_._peg_._515

7. Sedoheptulose-7-phosphate:D-glyceraldehyde-3-phosphate glycolaldehyde transferase, EC 2.2.1.1
   Glyceraldehyde3-phosphate + Sedoheptulose7-phosphate => ribose-5-phosphate + D-Xylulose5-phosphate  (cytosol)

8. D-Ribulose-5-phosphate 3-epimerase, EC 5.1.3.1
   D-Ribulose5-phosphate <=> D-Xylulose5-phosphate  (cytosol)
   Genes: 585517_._3_._peg_._1805

9. D-Xylulose 5-phosphate D-glyceraldehyde-3-phosphate-lyase (adding phosphate; acetyl-phosphate-forming), EC 4.1.2.22, 4.1.2.9
   Phosphate + D-Xylulose5-phosphate => H2O + Glyceraldehyde3-phosphate + Acetylphosphate  (cytosol)
   Genes: 585517_._3_._peg_._144

10. Deoxyribokinase, EC 2.7.1.15
   ADP + H+ + deoxyribose-5-phosphate <=> ATP + Thyminose  (cytosol)
   Genes: 585517_._3_._peg_._1163 or 585517_._3_._peg_._1545 or 585517_._3_._peg_._1687

11. ATP:D-Gluconate 6-phosphotransferase, EC 2.7.1.12
   ATP + GLCN <=> ADP + H+ + 6-Phospho-D-gluconate  (cytosol)
   Genes: (585517_._3_._peg_._1433 or 585517_._3_._peg_._758) or (585517_._3_._peg_._1433 or 585517_._3_._peg_._758)

12. 6-Phospho-D-gluconate:NADP+ 2-oxidoreductase (decarboxylating), EC 1.1.1.351, 1.1.1.44
   NADP + 6-Phospho-D-gluconate => NADPH + CO2 + D-Ribulose5-phosphate  (cytosol)
   Genes: 585517_._3_._peg_._222

13. D-ribose-5-phosphate aldose-ketose-isomerase, EC 5.3.1.6
   D-Ribulose5-phosphate => ribose-5-phosphate  (cytosol)

14. beta-D-Glucose-6-phosphate:NADP+ 1-oxoreductase, EC 1.1.1.49
   NADP + beta-D-Glucose 6-phosphate <=> NADPH + H+ + 6-phospho-D-glucono-1-5-lactone  (cytosol)
   Genes: 585517_._3_._peg_._221

15. 6-Phospho-D-glucono-1,5-lactone lactonohydrolase, EC 3.1.1.31
   H2O + 6-phospho-D-glucono-1-5-lactone => H+ + 6-Phospho-D-gluconate  (cytosol)
   Genes: 585517_._3_._peg_._1223

Subsystem: Pentose phosphate pathway